GCF_964252575.1 (pascalaldo/bigg_models_data): Lipid Metabolism
Organism: an organism or community that the file does not name
3 reactions and 3 genes.
The model file names no subsystems; reactions are grouped by the subsystem or pathway that their identifiers have in BiGG, VMH, KEGG or MetaCyc, so a group may be only a fragment of its pathway.

1. Glycerate kinase (GLYCK_1)
   ATP + (R)-Glycerate => 3-Phospho-D-glycerate + ADP + H+  (cytosol)
   Genes: CLOINNGCF_964252575_07355

2. Glycerol kinase (reversible) (GLYK1)
   ATP + Glycerol => ADP + Glycerol 3-phosphate + H+  (cytosol)
   Genes: CLOINNGCF_964252575_00090

3. NAD diphosphatase, peroxisomal (NADDPp_1)
   H2O + NAD+ <=> AMP + NMN + 2 H+  (cytosol)
   Genes: CLOINNGCF_964252575_17090

Genes: CLOINNGCF_964252575_07355, CLOINNGCF_964252575_00090, CLOINNGCF_964252575_17090